Metabolic pathways - Methylophaga thalassica (part 1 of 6)
KEGG pathway mtha01100
Organism: Methylophaga thalassica (Prokaryotes > Bacteria > other Gammaproteobacteria > Methylophaga)
The steps and any description are KEGG's general ones. This genome's genes are matched to them by orthology.
Class: Pathway map

[Fatty acid biosynthesis, elongation (module M00083, complete in this genome)]
Step 1: Acetyl-[acyl-carrier protein] + Malonyl-[acyl-carrier protein] <=> Acetoacetyl-[acp]. Acetyl-[acyl-carrier protein] + Malonyl-[acyl-carrier protein] <=> Acetoacetyl-[acp] + CO2 + Acyl-carrier protein (R04355, EC 2.3.1.179, 2.3.1.41). Catalysed by 3-oxoacyl-[acyl-carrier-protein] synthase I: fabB (VSX76_05900); 3-oxoacyl-[acyl-carrier-protein] synthase II: fabF (VSX76_09810).
Step 2: Acetoacetyl-[acp] <=> (3R)-3-Hydroxybutanoyl-[acyl-carrier protein]. (3R)-3-Hydroxybutanoyl-[acyl-carrier protein] + NADP+ <=> Acetoacetyl-[acp] + NADPH + H+ (R04533, EC 1.1.1.100). Catalysed by 3-oxoacyl-[acyl-carrier protein] reductase: fabG (VSX76_06640), fabG (VSX76_09800).
Step 3: (3R)-3-Hydroxybutanoyl-[acyl-carrier protein] <=> But-2-enoyl-[acyl-carrier protein]. (3R)-3-Hydroxybutanoyl-[acyl-carrier protein] <=> But-2-enoyl-[acyl-carrier protein] + H2O (R04428, EC 4.2.1.59). Catalysed by 3-hydroxyacyl-[acyl-carrier protein] dehydratase / trans-2-decenoyl-[acyl-carrier protein] isomerase: fabA (VSX76_05895); 3-hydroxyacyl-[acyl-carrier-protein] dehydratase: fabZ (VSX76_05840).
Step 4: But-2-enoyl-[acyl-carrier protein] <=> Butyryl-[acp]. Butyryl-[acp] + NAD+ <=> But-2-enoyl-[acyl-carrier protein] + NADH + H+ (R04429, EC 1.3.1.9). Catalysed by enoyl-[acyl-carrier protein] reductase I: VSX76_07980. Alternatively: Butyryl-[acp] + NADP+ <=> But-2-enoyl-[acyl-carrier protein] + NADPH + H+ (R04430, EC 1.3.1.10). Catalysed by enoyl-[acyl-carrier protein] reductase I: VSX76_07980.
Step 5: Butyryl-[acp] + Malonyl-[acyl-carrier protein] <=> 3-Oxohexanoyl-[acp]. Butyryl-[acp] + Malonyl-[acyl-carrier protein] <=> 3-Oxohexanoyl-[acp] + CO2 + Acyl-carrier protein (R04952, EC 2.3.1.179, 2.3.1.41). Catalysed by 3-oxoacyl-[acyl-carrier-protein] synthase I: fabB; 3-oxoacyl-[acyl-carrier-protein] synthase II: fabF.
Step 6: 3-Oxohexanoyl-[acp] <=> (3R)-3-Hydroxyhexanoyl-[acyl-carrier protein]. (3R)-3-Hydroxyhexanoyl-[acyl-carrier protein] + NADP+ <=> 3-Oxohexanoyl-[acp] + NADPH + H+ (R04953, EC 1.1.1.100). Catalysed by 3-oxoacyl-[acyl-carrier protein] reductase: fabG.
Step 7: (3R)-3-Hydroxyhexanoyl-[acyl-carrier protein] <=> trans-Hex-2-enoyl-[acp]. (3R)-3-Hydroxyhexanoyl-[acyl-carrier protein] <=> trans-Hex-2-enoyl-[acp] + H2O (R04954, EC 4.2.1.59). Catalysed by 3-hydroxyacyl-[acyl-carrier protein] dehydratase / trans-2-decenoyl-[acyl-carrier protein] isomerase: fabA; 3-hydroxyacyl-[acyl-carrier-protein] dehydratase: fabZ.
Step 8: trans-Hex-2-enoyl-[acp] <=> Hexanoyl-[acp]. Hexanoyl-[acp] + NAD+ <=> trans-Hex-2-enoyl-[acp] + NADH + H+ (R04955, EC 1.3.1.9). Catalysed by enoyl-[acyl-carrier protein] reductase I: VSX76_07980. Alternatively: Hexanoyl-[acp] + NADP+ <=> trans-Hex-2-enoyl-[acp] + NADPH + H+ (R04956, EC 1.3.1.10). Catalysed by enoyl-[acyl-carrier protein] reductase I: VSX76_07980.
Step 9: Hexanoyl-[acp] + Malonyl-[acyl-carrier protein] <=> 3-Oxooctanoyl-[acp]. Hexanoyl-[acp] + Malonyl-[acyl-carrier protein] <=> 3-Oxooctanoyl-[acp] + CO2 + Acyl-carrier protein (R04957, EC 2.3.1.179, 2.3.1.41). Catalysed by 3-oxoacyl-[acyl-carrier-protein] synthase I: fabB; 3-oxoacyl-[acyl-carrier-protein] synthase II: fabF.
Step 10: 3-Oxooctanoyl-[acp] <=> (3R)-3-Hydroxyoctanoyl-[acyl-carrier protein]. (3R)-3-Hydroxyoctanoyl-[acyl-carrier protein] + NADP+ <=> 3-Oxooctanoyl-[acp] + NADPH + H+ (R04536, EC 1.1.1.100). Catalysed by 3-oxoacyl-[acyl-carrier protein] reductase: fabG.
Step 11: (3R)-3-Hydroxyoctanoyl-[acyl-carrier protein] <=> trans-Oct-2-enoyl-[acp]. (3R)-3-Hydroxyoctanoyl-[acyl-carrier protein] <=> trans-Oct-2-enoyl-[acp] + H2O (R04537, EC 4.2.1.59). Catalysed by 3-hydroxyacyl-[acyl-carrier protein] dehydratase / trans-2-decenoyl-[acyl-carrier protein] isomerase: fabA; 3-hydroxyacyl-[acyl-carrier-protein] dehydratase: fabZ.
Step 12: trans-Oct-2-enoyl-[acp] <=> Octanoyl-[acp]. Octanoyl-[acp] + NAD+ <=> trans-Oct-2-enoyl-[acp] + NADH + H+ (R04958, EC 1.3.1.9). Catalysed by enoyl-[acyl-carrier protein] reductase I: VSX76_07980. Alternatively: Octanoyl-[acp] + NADP+ <=> trans-Oct-2-enoyl-[acp] + NADPH + H+ (R04959, EC 1.3.1.10). Catalysed by enoyl-[acyl-carrier protein] reductase I: VSX76_07980.
Step 13: Octanoyl-[acp] + Malonyl-[acyl-carrier protein] <=> 3-Oxodecanoyl-[acp]. Octanoyl-[acp] + Malonyl-[acyl-carrier protein] <=> 3-Oxodecanoyl-[acp] + CO2 + Acyl-carrier protein (R04960, EC 2.3.1.179, 2.3.1.41). Catalysed by 3-oxoacyl-[acyl-carrier-protein] synthase I: fabB; 3-oxoacyl-[acyl-carrier-protein] synthase II: fabF.
Step 14: 3-Oxodecanoyl-[acp] <=> (3R)-3-Hydroxydecanoyl-[acyl-carrier protein]. (3R)-3-Hydroxydecanoyl-[acyl-carrier protein] + NADP+ <=> 3-Oxodecanoyl-[acp] + NADPH (R04534, EC 1.1.1.100). Catalysed by 3-oxoacyl-[acyl-carrier protein] reductase: fabG.
Step 15: (3R)-3-Hydroxydecanoyl-[acyl-carrier protein] <=> trans-Dec-2-enoyl-[acp]. (3R)-3-Hydroxydecanoyl-[acyl-carrier protein] <=> trans-Dec-2-enoyl-[acp] + H2O (R04535, EC 4.2.1.59). Catalysed by 3-hydroxyacyl-[acyl-carrier protein] dehydratase / trans-2-decenoyl-[acyl-carrier protein] isomerase: fabA; 3-hydroxyacyl-[acyl-carrier-protein] dehydratase: fabZ.
Step 16: trans-Dec-2-enoyl-[acp] <=> Decanoyl-[acp]. Decanoyl-[acp] + NAD+ <=> trans-Dec-2-enoyl-[acp] + NADH + H+ (R04961, EC 1.3.1.9). Catalysed by enoyl-[acyl-carrier protein] reductase I: VSX76_07980. Alternatively: Decanoyl-[acp] + NADP+ <=> trans-Dec-2-enoyl-[acp] + NADPH + H+ (R04962, EC 1.3.1.10). Catalysed by enoyl-[acyl-carrier protein] reductase I: VSX76_07980.
Step 17: Decanoyl-[acp] + Malonyl-[acyl-carrier protein] <=> 3-Oxododecanoyl-[acp]. Decanoyl-[acp] + Malonyl-[acyl-carrier protein] <=> 3-Oxododecanoyl-[acp] + CO2 + Acyl-carrier protein (R04963, EC 2.3.1.179, 2.3.1.41). Catalysed by 3-oxoacyl-[acyl-carrier-protein] synthase I: fabB; 3-oxoacyl-[acyl-carrier-protein] synthase II: fabF.
Step 18: 3-Oxododecanoyl-[acp] <=> (3R)-3-Hydroxydodecanoyl-[acyl-carrier protein]. (3R)-3-Hydroxydodecanoyl-[acyl-carrier protein] + NADP+ <=> 3-Oxododecanoyl-[acp] + NADPH + H+ (R04964, EC 1.1.1.100). Catalysed by 3-oxoacyl-[acyl-carrier protein] reductase: fabG.
Step 19: (3R)-3-Hydroxydodecanoyl-[acyl-carrier protein] <=> trans-Dodec-2-enoyl-[acp]. (3R)-3-Hydroxydodecanoyl-[acyl-carrier protein] <=> trans-Dodec-2-enoyl-[acp] + H2O (R04965, EC 4.2.1.59). Catalysed by 3-hydroxyacyl-[acyl-carrier protein] dehydratase / trans-2-decenoyl-[acyl-carrier protein] isomerase: fabA; 3-hydroxyacyl-[acyl-carrier-protein] dehydratase: fabZ.
Step 20: trans-Dodec-2-enoyl-[acp] <=> Dodecanoyl-[acyl-carrier protein]. Dodecanoyl-[acyl-carrier protein] + NAD+ <=> trans-Dodec-2-enoyl-[acp] + NADH + H+ (R04724, EC 1.3.1.9). Catalysed by enoyl-[acyl-carrier protein] reductase I: VSX76_07980. Alternatively: Dodecanoyl-[acyl-carrier protein] + NADP+ <=> trans-Dodec-2-enoyl-[acp] + NADPH + H+ (R04725, EC 1.3.1.10). Catalysed by enoyl-[acyl-carrier protein] reductase I: VSX76_07980.
Step 21: Dodecanoyl-[acyl-carrier protein] + Malonyl-[acyl-carrier protein] <=> 3-Oxotetradecanoyl-[acp]. Dodecanoyl-[acyl-carrier protein] + Malonyl-[acyl-carrier protein] <=> 3-Oxotetradecanoyl-[acp] + CO2 + Acyl-carrier protein (R04726, EC 2.3.1.179, 2.3.1.41). Catalysed by 3-oxoacyl-[acyl-carrier-protein] synthase I: fabB; 3-oxoacyl-[acyl-carrier-protein] synthase II: fabF.
Step 22: 3-Oxotetradecanoyl-[acp] <=> (3R)-3-Hydroxytetradecanoyl-[acyl-carrier protein]. (3R)-3-Hydroxytetradecanoyl-[acyl-carrier protein] + NADP+ <=> 3-Oxotetradecanoyl-[acp] + NADPH + H+ (R04566, EC 1.1.1.100). Catalysed by 3-oxoacyl-[acyl-carrier protein] reductase: fabG.
Step 23: (3R)-3-Hydroxytetradecanoyl-[acyl-carrier protein] <=> trans-Tetradec-2-enoyl-[acp]. (3R)-3-Hydroxytetradecanoyl-[acyl-carrier protein] <=> trans-Tetradec-2-enoyl-[acp] + H2O (R04568, EC 4.2.1.59). Catalysed by 3-hydroxyacyl-[acyl-carrier protein] dehydratase / trans-2-decenoyl-[acyl-carrier protein] isomerase: fabA; 3-hydroxyacyl-[acyl-carrier-protein] dehydratase: fabZ.
Step 24: trans-Tetradec-2-enoyl-[acp] <=> Tetradecanoyl-[acp]. Tetradecanoyl-[acp] + NAD+ <=> trans-Tetradec-2-enoyl-[acp] + NADH + H+ (R04966, EC 1.3.1.9). Catalysed by enoyl-[acyl-carrier protein] reductase I: VSX76_07980. Alternatively: Tetradecanoyl-[acp] + NADP+ <=> trans-Tetradec-2-enoyl-[acp] + NADPH + H+ (R04967, EC 1.3.1.10). Catalysed by enoyl-[acyl-carrier protein] reductase I: VSX76_07980.
Step 25: Tetradecanoyl-[acp] + Malonyl-[acyl-carrier protein] <=> 3-Oxohexadecanoyl-[acp]. Tetradecanoyl-[acp] + Malonyl-[acyl-carrier protein] <=> 3-Oxohexadecanoyl-[acp] + CO2 + Acyl-carrier protein (R04968, EC 2.3.1.179, 2.3.1.41). Catalysed by 3-oxoacyl-[acyl-carrier-protein] synthase I: fabB; 3-oxoacyl-[acyl-carrier-protein] synthase II: fabF.
Step 26: 3-Oxohexadecanoyl-[acp] <=> (3R)-3-Hydroxypalmitoyl-[acyl-carrier protein]. (3R)-3-Hydroxypalmitoyl-[acyl-carrier protein] + NADP+ <=> 3-Oxohexadecanoyl-[acp] + NADPH + H+ (R04543, EC 1.1.1.100). Catalysed by 3-oxoacyl-[acyl-carrier protein] reductase: fabG.
Step 27: (3R)-3-Hydroxypalmitoyl-[acyl-carrier protein] <=> trans-Hexadec-2-enoyl-[acp]. (3R)-3-Hydroxypalmitoyl-[acyl-carrier protein] <=> trans-Hexadec-2-enoyl-[acp] + H2O (R04544, EC 4.2.1.59). Catalysed by 3-hydroxyacyl-[acyl-carrier protein] dehydratase / trans-2-decenoyl-[acyl-carrier protein] isomerase: fabA; 3-hydroxyacyl-[acyl-carrier-protein] dehydratase: fabZ.
Step 28: trans-Hexadec-2-enoyl-[acp] <=> Hexadecanoyl-[acp]. Hexadecanoyl-[acp] + NAD+ <=> trans-Hexadec-2-enoyl-[acp] + NADH + H+ (R04969, EC 1.3.1.9). Catalysed by enoyl-[acyl-carrier protein] reductase I: VSX76_07980. Alternatively: Hexadecanoyl-[acp] + NADP+ <=> trans-Hexadec-2-enoyl-[acp] + NADPH + H+ (R04970, EC 1.3.1.10). Catalysed by enoyl-[acyl-carrier protein] reductase I: VSX76_07980.

[Pentose phosphate pathway (Pentose phosphate cycle) (module M00004, complete in this genome)]
Step 1: beta-D-Glucose 6-phosphate <=> D-Glucono-1,5-lactone 6-phosphate. beta-D-Glucose 6-phosphate + NADP+ <=> D-Glucono-1,5-lactone 6-phosphate + NADPH + H+ (R02736, EC 1.1.1.363, 1.1.1.49). Catalysed by glucose-6-phosphate 1-dehydrogenase: zwf (VSX76_13570). Alternatively: beta-D-Glucose 6-phosphate + NAD+ <=> D-Glucono-1,5-lactone 6-phosphate + NADH + H+ (R10907, EC 1.1.1.363). Catalysed by glucose-6-phosphate 1-dehydrogenase: zwf.
Step 2: D-Glucono-1,5-lactone 6-phosphate <=> 6-Phospho-D-gluconate. D-Glucono-1,5-lactone 6-phosphate + H2O <=> 6-Phospho-D-gluconate (R02035, EC 3.1.1.31). Catalysed by 6-phosphogluconolactonase: pgl (VSX76_13735).
Step 3: 6-Phospho-D-gluconate <=> D-Ribulose 5-phosphate. 6-Phospho-D-gluconate + NADP+ <=> D-Ribulose 5-phosphate + CO2 + NADPH + H+ (R01528, EC 1.1.1.44). Catalysed by 6-phosphogluconate dehydrogenase: gnd (VSX76_14900). Alternatively: 6-Phospho-D-gluconate + NAD+ <=> D-Ribulose 5-phosphate + CO2 + NADH + H+ (R10221, EC 1.1.1.343). Catalysed by 6-phosphogluconate dehydrogenase: gnd.
Step 4: D-Ribulose 5-phosphate <=> D-Xylulose 5-phosphate (R01529, EC 5.1.3.1). Catalysed by ribulose-phosphate 3-epimerase: rpe (VSX76_08365).
Step 5: From the product of step 3: D-Ribulose 5-phosphate <=> D-Ribose 5-phosphate. D-Ribose 5-phosphate <=> D-Ribulose 5-phosphate (R01056, EC 5.3.1.6). Catalysed by ribose 5-phosphate isomerase A: rpiA (VSX76_12365), rpiA (VSX76_13750).
Step 6: D-Ribose 5-phosphate + D-Xylulose 5-phosphate <=> Sedoheptulose 7-phosphate + D-Glyceraldehyde 3-phosphate. Sedoheptulose 7-phosphate + D-Glyceraldehyde 3-phosphate <=> D-Ribose 5-phosphate + D-Xylulose 5-phosphate (R01641, EC 2.2.1.1). Catalysed by transketolase: tkt (VSX76_00105), tkt (VSX76_03680).
Step 7: Sedoheptulose 7-phosphate + D-Glyceraldehyde 3-phosphate <=> D-Erythrose 4-phosphate + D-Fructose 6-phosphate (R08575, EC 2.2.1.2). Catalysed by transaldolase: VSX76_15485.
Step 8: D-Erythrose 4-phosphate + D-Xylulose 5-phosphate <=> D-Fructose 6-phosphate + D-Glyceraldehyde 3-phosphate. D-Fructose 6-phosphate + D-Glyceraldehyde 3-phosphate <=> D-Erythrose 4-phosphate + D-Xylulose 5-phosphate (R01067, EC 2.2.1.1). Catalysed by transketolase: tkt.
Step 9: D-Fructose 6-phosphate <=> alpha-D-Glucose 6-phosphate. alpha-D-Glucose 6-phosphate <=> D-Fructose 6-phosphate (R13199, EC 5.3.1.9). Catalysed by glucose-6-phosphate isomerase: pgi (VSX76_00100), pgi (VSX76_12005).
Step 10: alpha-D-Glucose 6-phosphate <=> beta-D-Glucose 6-phosphate (R02739, EC 5.1.3.15, 5.3.1.9). Catalysed by glucose-6-phosphate 1-epimerase: VSX76_10925; glucose-6-phosphate isomerase: pgi.

[Valine/isoleucine biosynthesis, pyruvate => valine / 2-oxobutanoate => isoleucine (module M00019, complete in this genome)]
Step 1: Pyruvate <=> (S)-2-Acetolactate. (S)-2-Acetolactate + CO2 <=> 2 Pyruvate (R00226, EC 2.2.1.6). Catalysed by acetolactate synthase I/II/III large subunit: VSX76_03160, VSX76_04495, VSX76_09640, VSX76_13020; acetolactate synthase I/III small subunit: ilvN (VSX76_09645).
Step 2: (S)-2-Acetolactate <=> 3-Hydroxy-3-methyl-2-oxobutanoic acid (R05071, EC 1.1.1.86). Catalysed by ketol-acid reductoisomerase: ilvC (VSX76_09650).
Step 3: 3-Hydroxy-3-methyl-2-oxobutanoic acid => (R)-2,3-Dihydroxy-3-methylbutanoate. (R)-2,3-Dihydroxy-3-methylbutanoate + NADP+ <=> 3-Hydroxy-3-methyl-2-oxobutanoic acid + NADPH + H+ (R04440, EC 1.1.1.86). Catalysed by ketol-acid reductoisomerase: ilvC.
* Alternative to steps 2-3: (S)-2-Acetolactate => (R)-2,3-Dihydroxy-3-methylbutanoate. (R)-2,3-Dihydroxy-3-methylbutanoate + NADP+ <=> (S)-2-Acetolactate + NADPH + H+ (R04439, EC 1.1.1.86). Catalysed by ketol-acid reductoisomerase: ilvC.
Step 4: (R)-2,3-Dihydroxy-3-methylbutanoate <=> 3-Methyl-2-oxobutanoic acid. (R)-2,3-Dihydroxy-3-methylbutanoate <=> 3-Methyl-2-oxobutanoic acid + H2O (R04441, EC 4.2.1.9). Catalysed by dihydroxy-acid dehydratase: ilvD (VSX76_15900).
Step 5: 3-Methyl-2-oxobutanoic acid <=> L-Valine. L-Valine + 2-Oxoglutarate <=> 3-Methyl-2-oxobutanoic acid + L-Glutamate (R01214, EC 2.6.1.42). Catalysed by branched-chain amino acid aminotransferase: VSX76_15785.
Step 6: New starting compound: 2-Oxobutanoate <=> (S)-2-Aceto-2-hydroxybutanoate. Pyruvate + 2-Oxobutanoate <=> (S)-2-Aceto-2-hydroxybutanoate + CO2 (R08648, EC 2.2.1.6). Catalysed by acetolactate synthase I/II/III large subunit: VSX76_03160, VSX76_04495, VSX76_09640, VSX76_13020; acetolactate synthase I/III small subunit: ilvN.
Step 7: (S)-2-Aceto-2-hydroxybutanoate <=> (R)-3-Hydroxy-3-methyl-2-oxopentanoate (R05069, EC 1.1.1.86). Catalysed by ketol-acid reductoisomerase: ilvC.
Step 8: (R)-3-Hydroxy-3-methyl-2-oxopentanoate => (R)-2,3-Dihydroxy-3-methylpentanoate. (R)-2,3-Dihydroxy-3-methylpentanoate + NADP+ <=> (R)-3-Hydroxy-3-methyl-2-oxopentanoate + NADPH + H+ (R05068, EC 1.1.1.86). Catalysed by ketol-acid reductoisomerase: ilvC.
Step 9: (R)-2,3-Dihydroxy-3-methylpentanoate <=> (S)-3-Methyl-2-oxopentanoic acid. (R)-2,3-Dihydroxy-3-methylpentanoate <=> (S)-3-Methyl-2-oxopentanoic acid + H2O (R05070, EC 4.2.1.9). Catalysed by dihydroxy-acid dehydratase: ilvD.
Step 10: (S)-3-Methyl-2-oxopentanoic acid <=> L-Isoleucine. L-Isoleucine + 2-Oxoglutarate <=> (S)-3-Methyl-2-oxopentanoic acid + L-Glutamate (R02199, EC 2.6.1.42). Catalysed by branched-chain amino acid aminotransferase: VSX76_15785.

[De novo purine biosynthesis, PRPP + glutamine => IMP (module M00048, complete in this genome)]
Step 1: 5-Phospho-alpha-D-ribose 1-diphosphate + L-Glutamine <=> 5-Phosphoribosylamine. 5-Phosphoribosylamine + Diphosphate + L-Glutamate <=> L-Glutamine + 5-Phospho-alpha-D-ribose 1-diphosphate + H2O (R01072, EC 2.4.2.14). Catalysed by amidophosphoribosyltransferase: purF (VSX76_09770).
Step 2: 5-Phosphoribosylamine <=> 5'-Phosphoribosylglycinamide. ATP + 5-Phosphoribosylamine + Glycine <=> ADP + Orthophosphate + 5'-Phosphoribosylglycinamide (R04144, EC 6.3.4.13). Catalysed by phosphoribosylamine---glycine ligase: purD (VSX76_03410).
Step 3: 5'-Phosphoribosylglycinamide <=> 5'-Phosphoribosyl-N-formylglycinamide. 10-Formyltetrahydrofolate + 5'-Phosphoribosylglycinamide <=> Tetrahydrofolate + 5'-Phosphoribosyl-N-formylglycinamide (R04325, EC 2.1.2.2). Catalysed by phosphoribosylglycinamide formyltransferase 1: purN (VSX76_10905).
Step 4: 5'-Phosphoribosyl-N-formylglycinamide <=> 2-(Formamido)-N1-(5'-phosphoribosyl)acetamidine. ATP + 5'-Phosphoribosyl-N-formylglycinamide + L-Glutamine + H2O <=> ADP + Orthophosphate + 2-(Formamido)-N1-(5'-phosphoribosyl)acetamidine + L-Glutamate (R04463, EC 6.3.5.3). Catalysed by phosphoribosylformylglycinamidine synthase: purL (VSX76_11255).
Step 5: 2-(Formamido)-N1-(5'-phosphoribosyl)acetamidine <=> Aminoimidazole ribotide. ATP + 2-(Formamido)-N1-(5'-phosphoribosyl)acetamidine <=> ADP + Orthophosphate + Aminoimidazole ribotide (R04208, EC 6.3.3.1). Catalysed by phosphoribosylformylglycinamidine cyclo-ligase: purM (VSX76_10900).
Step 6: Aminoimidazole ribotide <=> 5-Carboxyamino-1-(5-phospho-D-ribosyl)imidazole. ATP + Aminoimidazole ribotide + HCO3- <=> ADP + Orthophosphate + 5-Carboxyamino-1-(5-phospho-D-ribosyl)imidazole (R07404, EC 6.3.4.18). Catalysed by 5-(carboxyamino)imidazole ribonucleotide synthase: VSX76_02470.
Step 7: 5-Carboxyamino-1-(5-phospho-D-ribosyl)imidazole <=> 1-(5-Phospho-D-ribosyl)-5-amino-4-imidazolecarboxylate (R07405, EC 5.4.99.18). Catalysed by 5-(carboxyamino)imidazole ribonucleotide mutase: purE (VSX76_02465).
Step 8: 1-(5-Phospho-D-ribosyl)-5-amino-4-imidazolecarboxylate <=> 1-(5'-Phosphoribosyl)-5-amino-4-(N-succinocarboxamide)-imidazole. ATP + 1-(5-Phospho-D-ribosyl)-5-amino-4-imidazolecarboxylate + L-Aspartate <=> ADP + Orthophosphate + 1-(5'-Phosphoribosyl)-5-amino-4-(N-succinocarboxamide)-imidazole (R04591, EC 6.3.2.6). Catalysed by phosphoribosylaminoimidazole-succinocarboxamide synthase: purC (VSX76_09625).
Step 9: 1-(5'-Phosphoribosyl)-5-amino-4-(N-succinocarboxamide)-imidazole <=> 1-(5'-Phosphoribosyl)-5-amino-4-imidazolecarboxamide. 1-(5'-Phosphoribosyl)-5-amino-4-(N-succinocarboxamide)-imidazole <=> Fumarate + 1-(5'-Phosphoribosyl)-5-amino-4-imidazolecarboxamide (R04559, EC 4.3.2.2). Catalysed by adenylosuccinate lyase: purB (VSX76_10965).
Step 10: 1-(5'-Phosphoribosyl)-5-amino-4-imidazolecarboxamide <=> 1-(5'-Phosphoribosyl)-5-formamido-4-imidazolecarboxamide. 10-Formyltetrahydrofolate + 1-(5'-Phosphoribosyl)-5-amino-4-imidazolecarboxamide <=> Tetrahydrofolate + 1-(5'-Phosphoribosyl)-5-formamido-4-imidazolecarboxamide (R04560, EC 2.1.2.3). Catalysed by phosphoribosylaminoimidazolecarboxamide formyltransferase / IMP cyclohydrolase: purH (VSX76_16240).
Step 11: 1-(5'-Phosphoribosyl)-5-formamido-4-imidazolecarboxamide <=> IMP. IMP + H2O <=> 1-(5'-Phosphoribosyl)-5-formamido-4-imidazolecarboxamide (R01127, EC 3.5.4.10). Catalysed by phosphoribosylaminoimidazolecarboxamide formyltransferase / IMP cyclohydrolase: purH.

[Heme biosynthesis, plants and bacteria, glutamate => heme (module M00121, complete in this genome)]
Step 1: L-Glutamate <=> L-Glutamyl-tRNA(Glu). tRNA(Glu) + L-Glutamate + ATP <=> L-Glutamyl-tRNA(Glu) + Diphosphate + AMP (R05578, EC 6.1.1.17). Catalysed by glutamyl-tRNA synthetase: gltX (VSX76_03955).
Step 2: L-Glutamyl-tRNA(Glu) <=> (S)-4-Amino-5-oxopentanoate. L-Glutamyl-tRNA(Glu) + NADPH + H+ <=> (S)-4-Amino-5-oxopentanoate + tRNA(Glu) + NADP+ (R04109, EC 1.2.1.70). Catalysed by glutamyl-tRNA reductase: hemA (VSX76_03430).
Step 3: (S)-4-Amino-5-oxopentanoate <=> 5-Aminolevulinate. 5-Aminolevulinate <=> (S)-4-Amino-5-oxopentanoate (R02272, EC 5.4.3.8). Catalysed by glutamate-1-semialdehyde 2,1-aminomutase: hemL (VSX76_14455).
Step 4: 5-Aminolevulinate <=> Porphobilinogen. 2 5-Aminolevulinate <=> Porphobilinogen + 2 H2O (R00036, EC 4.2.1.24). Catalysed by porphobilinogen synthase: hemB (VSX76_13445).
Step 5: Porphobilinogen <=> Hydroxymethylbilane. 4 Porphobilinogen + H2O <=> Hydroxymethylbilane + 4 Ammonia (R00084, EC 2.5.1.61). Catalysed by hydroxymethylbilane synthase: hemC (VSX76_01750).
Step 6: Hydroxymethylbilane <=> Uroporphyrinogen III. Hydroxymethylbilane <=> Uroporphyrinogen III + H2O (R03165, EC 4.2.1.75). Catalysed by uroporphyrinogen-III synthase: VSX76_01745.
Step 7: Uroporphyrinogen III <=> Coproporphyrinogen III. Uroporphyrinogen III <=> Coproporphyrinogen III + 4 CO2 (R03197, EC 4.1.1.37). Catalysed by uroporphyrinogen decarboxylase: hemE (VSX76_02450).
Step 8: Coproporphyrinogen III <=> Protoporphyrinogen IX. Coproporphyrinogen III + Oxygen <=> Protoporphyrinogen IX + 2 CO2 + 2 H2O (R03220, EC 1.3.3.3). Catalysed by coproporphyrinogen III oxidase: hemF (VSX76_03420). Alternatively: Coproporphyrinogen III + 2 S-Adenosyl-L-methionine <=> Protoporphyrinogen IX + 2 CO2 + 2 L-Methionine + 2 5'-Deoxyadenosine (R06895, EC 1.3.98.3). Catalysed by oxygen-independent coproporphyrinogen III oxidase: hemN (VSX76_03405).
Step 9: Protoporphyrinogen IX <=> Protoporphyrin. Protoporphyrinogen IX + 3 Acceptor <=> Protoporphyrin + 3 Reduced acceptor (R12605, EC 1.3.99.-). Catalysed by protoporphyrinogen IX oxidase: hemJ (VSX76_05270).
Step 10: Protoporphyrin <=> Heme. Protoporphyrin + Fe2+ <=> Heme + 2 H+ (R00310, EC 4.98.1.1). Catalysed by protoporphyrin/coproporphyrin ferrochelatase: hemH (VSX76_14675).

[Histidine biosynthesis, PRPP => histidine (module M00026, complete in this genome)]
Step 1: 5-Phospho-alpha-D-ribose 1-diphosphate <=> 1-(5-Phospho-D-ribosyl)-ATP. 1-(5-Phospho-D-ribosyl)-ATP + Diphosphate <=> ATP + 5-Phospho-alpha-D-ribose 1-diphosphate (R01071, EC 2.4.2.17). Catalysed by ATP phosphoribosyltransferase: hisG (VSX76_15245); ATP phosphoribosyltransferase regulatory subunit: VSX76_11900.
Step 2: 1-(5-Phospho-D-ribosyl)-ATP <=> Phosphoribosyl-AMP. 1-(5-Phospho-D-ribosyl)-ATP + H2O <=> Phosphoribosyl-AMP + Diphosphate (R04035, EC 3.6.1.31). Catalysed by phosphoribosyl-ATP pyrophosphohydrolase: VSX76_02760.
Step 3: Phosphoribosyl-AMP <=> 5-(5-Phospho-D-ribosylaminoformimino)-1-(5-phosphoribosyl)-imidazole-4-carboxamide. Phosphoribosyl-AMP + H2O <=> 5-(5-Phospho-D-ribosylaminoformimino)-1-(5-phosphoribosyl)-imidazole-4-carboxamide (R04037, EC 3.5.4.19). Catalysed by phosphoribosyl-AMP cyclohydrolase: hisI (VSX76_02765).
Step 4: 5-(5-Phospho-D-ribosylaminoformimino)-1-(5-phosphoribosyl)-imidazole-4-carboxamide <=> N-(5'-Phospho-D-1'-ribulosylformimino)-5-amino-1-(5''-phospho-D-ribosyl)-4-imidazolecarboxamide (R04640, EC 5.3.1.16). Catalysed by phosphoribosylformimino-5-aminoimidazole carboxamide ribotide isomerase: hisA (VSX76_02775), VSX76_15995.
Step 5: N-(5'-Phospho-D-1'-ribulosylformimino)-5-amino-1-(5''-phospho-D-ribosyl)-4-imidazolecarboxamide <=> D-erythro-1-(Imidazol-4-yl)glycerol 3-phosphate. N-(5'-Phospho-D-1'-ribulosylformimino)-5-amino-1-(5''-phospho-D-ribosyl)-4-imidazolecarboxamide + L-Glutamine <=> D-erythro-1-(Imidazol-4-yl)glycerol 3-phosphate + 1-(5'-Phosphoribosyl)-5-amino-4-imidazolecarboxamide + L-Glutamate (R04558, EC 4.3.2.10). Catalysed by imidazole glycerol-phosphate synthase subunit HisF: hisF (VSX76_02770); imidazole glycerol-phosphate synthase subunit HisH: hisH (VSX76_02780).
Step 6: D-erythro-1-(Imidazol-4-yl)glycerol 3-phosphate <=> 3-(Imidazol-4-yl)-2-oxopropyl phosphate. D-erythro-1-(Imidazol-4-yl)glycerol 3-phosphate <=> 3-(Imidazol-4-yl)-2-oxopropyl phosphate + H2O (R03457, EC 4.2.1.19). Catalysed by imidazoleglycerol-phosphate dehydratase: hisB (VSX76_02785).
Step 7: 3-(Imidazol-4-yl)-2-oxopropyl phosphate <=> L-Histidinol phosphate. L-Histidinol phosphate + 2-Oxoglutarate <=> 3-(Imidazol-4-yl)-2-oxopropyl phosphate + L-Glutamate (R03243, EC 2.6.1.9). Catalysed by histidinol-phosphate aminotransferase: hisC (VSX76_06695), hisC (VSX76_15235).
Step 8: L-Histidinol phosphate <=> L-Histidinol. L-Histidinol phosphate + H2O <=> L-Histidinol + Orthophosphate (R03013, EC 3.1.3.15). Catalysed by histidinol-phosphatase: VSX76_15915.
Step 9: L-Histidinol <=> L-Histidinal. L-Histidinol + NAD+ <=> L-Histidinal + NADH + H+ (R03012, EC 1.1.1.23). Catalysed by histidinol dehydrogenase: hisD (VSX76_15240).
Step 10: L-Histidinal <=> L-Histidine. L-Histidinal + H2O + NAD+ <=> L-Histidine + NADH + H+ (R01163, EC 1.1.1.23). Catalysed by histidinol dehydrogenase: hisD.

[Lysine biosynthesis, succinyl-DAP pathway, aspartate => lysine (module M00016, complete in this genome)]
Step 1: L-Aspartate <=> 4-Phospho-L-aspartate. ATP + L-Aspartate <=> ADP + 4-Phospho-L-aspartate (R00480, EC 2.7.2.4). Catalysed by aspartate kinase: VSX76_07535, VSX76_08290.
Step 2: 4-Phospho-L-aspartate <=> L-Aspartate 4-semialdehyde. L-Aspartate 4-semialdehyde + Orthophosphate + NADP+ <=> 4-Phospho-L-aspartate + NADPH + H+ (R02291, EC 1.2.1.11). Catalysed by aspartate-semialdehyde dehydrogenase: VSX76_08015.
Step 3: L-Aspartate 4-semialdehyde <=> (2S,4S)-4-Hydroxy-2,3,4,5-tetrahydrodipicolinate. L-Aspartate 4-semialdehyde + Pyruvate <=> (2S,4S)-4-Hydroxy-2,3,4,5-tetrahydrodipicolinate + H2O (R10147, EC 4.3.3.7). Catalysed by 4-hydroxy-tetrahydrodipicolinate synthase: dapA (VSX76_09610).
Step 4: (2S,4S)-4-Hydroxy-2,3,4,5-tetrahydrodipicolinate <=> 2,3,4,5-Tetrahydrodipicolinate. 2,3,4,5-Tetrahydrodipicolinate + NAD+ + H2O <=> (2S,4S)-4-Hydroxy-2,3,4,5-tetrahydrodipicolinate + NADH + H+ (R04198, EC 1.17.1.8). Catalysed by 4-hydroxy-tetrahydrodipicolinate reductase: dapB (VSX76_03650). Alternatively: 2,3,4,5-Tetrahydrodipicolinate + NADP+ + H2O <=> (2S,4S)-4-Hydroxy-2,3,4,5-tetrahydrodipicolinate + NADPH + H+ (R04199, EC 1.17.1.8). Catalysed by 4-hydroxy-tetrahydrodipicolinate reductase: dapB.
Step 5: 2,3,4,5-Tetrahydrodipicolinate <=> N-Succinyl-2-L-amino-6-oxoheptanedioate. Succinyl-CoA + 2,3,4,5-Tetrahydrodipicolinate + H2O <=> CoA + N-Succinyl-2-L-amino-6-oxoheptanedioate (R04365, EC 2.3.1.117). Catalysed by 2,3,4,5-tetrahydropyridine-2,6-dicarboxylate N-succinyltransferase: dapD (VSX76_05970).
Step 6: N-Succinyl-2-L-amino-6-oxoheptanedioate <=> N-Succinyl-LL-2,6-diaminoheptanedioate. N-Succinyl-LL-2,6-diaminoheptanedioate + 2-Oxoglutarate <=> N-Succinyl-2-L-amino-6-oxoheptanedioate + L-Glutamate (R04475, EC 2.6.1.17). Catalysed by acetylornithine/N-succinyldiaminopimelate aminotransferase: VSX76_01865, VSX76_09680; N-succinyldiaminopimelate aminotransferase: dapC (VSX76_05975).
Step 7: N-Succinyl-LL-2,6-diaminoheptanedioate <=> LL-2,6-Diaminoheptanedioate. N-Succinyl-LL-2,6-diaminoheptanedioate + H2O <=> Succinate + LL-2,6-Diaminoheptanedioate (R02734, EC 3.5.1.18). Catalysed by succinyl-diaminopimelate desuccinylase: dapE (VSX76_05955).
Step 8: LL-2,6-Diaminoheptanedioate <=> meso-2,6-Diaminoheptanedioate (R02735, EC 5.1.1.7). Catalysed by diaminopimelate epimerase: dapF (VSX76_04095).
Step 9: meso-2,6-Diaminoheptanedioate <=> L-Lysine. meso-2,6-Diaminoheptanedioate <=> L-Lysine + CO2 (R00451, EC 4.1.1.20). Catalysed by diaminopimelate decarboxylase: lysA (VSX76_04090).

[Cobalamin biosynthesis, cobyrinate a,c-diamide => cobalamin (module M00122, complete in this genome)]
Step 1: Cob(II)yrinate a,c diamide <=> Adenosyl cobyrinate a,c diamide. 2 ATP + 2 Cob(II)yrinate a,c diamide + [Reduced NADPH---hemoprotein reductase] <=> 2 Triphosphate + 2 Adenosyl cobyrinate a,c diamide + [Oxidized NADPH---hemoprotein reductase] (R12184, EC 2.5.1.17). Catalysed by cob(I)alamin adenosyltransferase: cobO (VSX76_11715).
Step 2: Adenosyl cobyrinate a,c diamide <=> Adenosyl cobyrinate hexaamide. Adenosyl cobyrinate a,c diamide + 4 L-Glutamine + 4 ATP + 4 H2O <=> Adenosyl cobyrinate hexaamide + 4 L-Glutamate + 4 Orthophosphate + 4 ADP (R05225, EC 6.3.5.10). Catalysed by adenosylcobyric acid synthase: VSX76_11695.
Step 3: Adenosyl cobyrinate hexaamide <=> Adenosyl cobinamide. ATP + Adenosyl cobyrinate hexaamide + (R)-1-Aminopropan-2-ol <=> ADP + Orthophosphate + Adenosyl cobinamide (R07302, EC 6.3.1.10). Catalysed by cobalamin biosynthesis protein CobC: cobD (VSX76_11690); adenosylcobinamide-phosphate synthase: cbiB (VSX76_11685).
Step 4: Adenosyl cobinamide <=> Adenosyl cobinamide phosphate. Adenosyl cobinamide + ATP <=> Adenosyl cobinamide phosphate + ADP (R05221, EC 2.7.1.156). Catalysed by adenosylcobinamide kinase / adenosylcobinamide-phosphate guanylyltransferase: cobU (VSX76_11700). Alternatively: Adenosyl cobinamide + GTP <=> Adenosyl cobinamide phosphate + GDP (R06558, EC 2.7.1.156). Catalysed by adenosylcobinamide kinase / adenosylcobinamide-phosphate guanylyltransferase: cobU.
* Alternative to steps 3-4: Adenosyl cobyrinate hexaamide <=> Adenosyl cobinamide phosphate. Adenosyl cobyrinate hexaamide + D-1-Aminopropan-2-ol O-phosphate + ATP <=> Adenosyl cobinamide phosphate + ADP + Orthophosphate (R06529, EC 6.3.1.10). Catalysed by cobalamin biosynthesis protein CobC: cobD; adenosylcobinamide-phosphate synthase: cbiB.
Step 5: Adenosyl cobinamide phosphate <=> Adenosine-GDP-cobinamide. Adenosyl cobinamide phosphate + GTP <=> Adenosine-GDP-cobinamide + Diphosphate (R05222, EC 2.7.7.62). Catalysed by adenosylcobinamide kinase / adenosylcobinamide-phosphate guanylyltransferase: cobU.
Step 6: New starting compound: Dimethylbenzimidazole <=> N1-(5-Phospho-alpha-D-ribosyl)-5,6-dimethylbenzimidazole. Nicotinate D-ribonucleotide + Dimethylbenzimidazole <=> Nicotinate + N1-(5-Phospho-alpha-D-ribosyl)-5,6-dimethylbenzimidazole + H+ (R04148, EC 2.4.2.21). Catalysed by nicotinate-nucleotide--dimethylbenzimidazole phosphoribosyltransferase: cobT (VSX76_11705).
Step 7: N1-(5-Phospho-alpha-D-ribosyl)-5,6-dimethylbenzimidazole <=> alpha-Ribazole. N1-(5-Phospho-alpha-D-ribosyl)-5,6-dimethylbenzimidazole + H2O <=> alpha-Ribazole + Orthophosphate (R04594, EC 3.1.3.73). Catalysed by alpha-ribazole phosphatase: VSX76_06265.
Step 8: Adenosine-GDP-cobinamide + alpha-Ribazole <=> Cobamide coenzyme. Cobamide coenzyme + GMP <=> Adenosine-GDP-cobinamide + alpha-Ribazole (R05223, EC 2.7.8.26). Catalysed by adenosylcobinamide-GDP ribazoletransferase: VSX76_11710.

[Pimeloyl-ACP biosynthesis, BioC-BioH pathway, malonyl-ACP => pimeloyl-ACP (module M00572, complete in this genome)]
Step 1: Malonyl-[acyl-carrier protein] <=> Malonyl-[acp] methyl ester. S-Adenosyl-L-methionine + Malonyl-[acyl-carrier protein] <=> S-Adenosyl-L-homocysteine + Malonyl-[acp] methyl ester (R09543, EC 2.1.1.197). Catalysed by malonyl-CoA O-methyltransferase: bioC (VSX76_14105).
Step 2: Malonyl-[acp] methyl ester <=> 3-Ketoglutaryl-[acp] methyl ester. Malonyl-[acp] methyl ester + Malonyl-[acyl-carrier protein] <=> 3-Ketoglutaryl-[acp] methyl ester + CO2 + Acyl-carrier protein (R10115, EC 2.3.1.179, 2.3.1.41). Catalysed by 3-oxoacyl-[acyl-carrier-protein] synthase I: fabB; 3-oxoacyl-[acyl-carrier-protein] synthase II: fabF.
Step 3: 3-Ketoglutaryl-[acp] methyl ester <=> 3-Hydroxyglutaryl-[acp] methyl ester. 3-Ketoglutaryl-[acp] methyl ester + NADPH + H+ <=> 3-Hydroxyglutaryl-[acp] methyl ester + NADP+ (R10116, EC 1.1.1.100). Catalysed by 3-oxoacyl-[acyl-carrier protein] reductase: fabG.
Step 4: 3-Hydroxyglutaryl-[acp] methyl ester <=> Enoylglutaryl-[acp] methyl ester. 3-Hydroxyglutaryl-[acp] methyl ester <=> Enoylglutaryl-[acp] methyl ester + H2O (R10117, EC 4.2.1.59). Catalysed by 3-hydroxyacyl-[acyl-carrier-protein] dehydratase: fabZ.
Step 5: Enoylglutaryl-[acp] methyl ester <=> Glutaryl-[acp] methyl ester. Enoylglutaryl-[acp] methyl ester + NADPH + H+ <=> Glutaryl-[acp] methyl ester + NADP+ (R10118, EC 1.3.1.10). Catalysed by enoyl-[acyl-carrier protein] reductase I: VSX76_07980.
Step 6: Glutaryl-[acp] methyl ester <=> 3-Ketopimeloyl-[acp] methyl ester. Glutaryl-[acp] methyl ester + Malonyl-[acyl-carrier protein] <=> 3-Ketopimeloyl-[acp] methyl ester + CO2 + Acyl-carrier protein (R10119, EC 2.3.1.179, 2.3.1.41). Catalysed by 3-oxoacyl-[acyl-carrier-protein] synthase I: fabB; 3-oxoacyl-[acyl-carrier-protein] synthase II: fabF.
Step 7: 3-Ketopimeloyl-[acp] methyl ester <=> 3-Hydroxypimeloyl-[acp] methyl ester. 3-Ketopimeloyl-[acp] methyl ester + NADPH + H+ <=> 3-Hydroxypimeloyl-[acp] methyl ester + NADP+ (R10120, EC 1.1.1.100). Catalysed by 3-oxoacyl-[acyl-carrier protein] reductase: fabG.
Step 8: 3-Hydroxypimeloyl-[acp] methyl ester <=> Enoylpimeloyl-[acp] methyl ester. 3-Hydroxypimeloyl-[acp] methyl ester <=> Enoylpimeloyl-[acp] methyl ester + H2O (R10121, EC 4.2.1.59). Catalysed by 3-hydroxyacyl-[acyl-carrier-protein] dehydratase: fabZ.
